A KEGG organism pathway
Organism: Brucella abortus 63 75 (Prokaryotes > Bacteria > Alphaproteobacteria > Brucella)
The steps and any description are KEGG's general ones. This genome's genes are matched to them by orthology.

Genes:
* secA (DK49_1641): preprotein translocase, SecA subunit [K03070; EC 7.4.2.8]
* secB (DK49_1763): preprotein translocase subunit SecB [K03071]
* secE (DK49_1003): preprotein translocase subunit SecE [K03073]
* secG (DK49_899): preprotein translocase subunit SecG [K03075]
* secY (DK49_969): preprotein translocase subunit SecY [K03076]
* ffh (DK49_1530): signal recognition particle protein [K03106; EC 3.6.5.4]
* ftsY (DK49_1632): fused signal recognition particle receptor [K03110]
* tatA (DK49_650): sec-independent protein translocase protein TatA [K03116]
* tatB (DK49_651): sec-independent protein translocase protein TatB [K03117]
* tatC (DK49_652): sec-independent protein translocase protein TatC [K03118]
* DK49_2177: type IV secretion system protein VirB1 [K03194]
* DK49_2168: type IV secretion system protein VirB10 [K03195]
* virB11 (DK49_2167): P-type DNA transfer ATPase VirB11 [K03196; EC 7.4.2.8]
* DK49_2176: type IV secretion system protein VirB2 [K03197]
* DK49_2175: type IV secretion system protein VirB3 [K03198]
* ptlC (DK49_2174): type IV secretion system protein ptlC [K03199; EC 7.4.2.8]
* virB5 (DK49_2173): type IV secretion system protein VirB5 [K03200]
* DK49_2172: type IV secretion system protein VirB6 [K03201]
* DK49_2171: type IV secretion system protein VirB7 [K03202]
* virB8 (DK49_2170): type IV secretion system protein VirB8 [K03203]
* virB9 (DK49_2169): type IV secretion system protein VirB9 [K03204]
* yajC (DK49_658): preprotein translocase subunit YajC [K03210]
* yidC (DK49_3025): YidC/Oxa1 family membrane protein insertase [K03217]
* secD (DK49_1074): SecD/SecF fusion protein [K12257]
* secD (DK49_659): SecD/SecF fusion protein [K12257]
* bepC (DK49_707): outer membrane efflux protein BepC [K12340]

This pathway is Bacterial secretion system - Brucella abortus 63 75.
KEGG pathway babt03070
Class: Environmental Information Processing > Membrane transport

Gram-negative bacteria secrete a wide range of proteins whose functions include biogenesis of organelles, such as pilli and flagella, nutrient acquisition, virulence, and efflux of drugs and other toxins. Six distinct secretion systems have been shown to mediate protein export through the inner and outer membranes of Gram-negative bacteria. These pathways are highly conserved throughout the Gram-negative bacterial species. In Gram-positive bacteria, secreted proteins are commonly translocated across the single membrane by the Sec pathway or the two-arginine (Tat) pathway.
